# Lysine biosynthesis - Promicromonospora sp. MS192
KEGG pathway proz00300
Organism: Promicromonospora sp. MS192 (Prokaryotes > Bacteria > Actinomycetota > Promicromonospora)
Projected from a reference pathway through KEGG orthologs, so not all of it need apply to this organism.
Only part of this genome's gene assignments is listed here.
Class: Metabolism > Amino acid metabolism

[Lysine biosynthesis, succinyl-DAP pathway, aspartate => lysine (module M00016, complete in this genome)]
Step 1: L-Aspartate => 4-Phospho-L-aspartate. Reaction R00480.
Step 2: 4-Phospho-L-aspartate => L-Aspartate 4-semialdehyde. Reaction R02291.
Step 3: L-Aspartate 4-semialdehyde => (2S,4S)-4-Hydroxy-2,3,4,5-tetrahydrodipicolinate. Reaction R10147.
Step 4: (2S,4S)-4-Hydroxy-2,3,4,5-tetrahydrodipicolinate => 2,3,4,5-Tetrahydrodipicolinate. 2,3,4,5-Tetrahydrodipicolinate + NAD+ + H2O <=> (2S,4S)-4-Hydroxy-2,3,4,5-tetrahydrodipicolinate + NADH + H+ (R04198, EC 1.17.1.8). Catalysed by 4-hydroxy-tetrahydrodipicolinate reductase: dapB (ACO229_12980). Alternatively: 2,3,4,5-Tetrahydrodipicolinate + NADP+ + H2O <=> (2S,4S)-4-Hydroxy-2,3,4,5-tetrahydrodipicolinate + NADPH + H+ (R04199, EC 1.17.1.8). Catalysed by 4-hydroxy-tetrahydrodipicolinate reductase: dapB.
Step 5: 2,3,4,5-Tetrahydrodipicolinate => N-Succinyl-2-L-amino-6-oxoheptanedioate. Succinyl-CoA + 2,3,4,5-Tetrahydrodipicolinate + H2O <=> CoA + N-Succinyl-2-L-amino-6-oxoheptanedioate (R04365, EC 2.3.1.117). Catalysed by 2,3,4,5-tetrahydropyridine-2,6-dicarboxylate N-succinyltransferase: dapD (ACO229_16245).
Step 6: N-Succinyl-2-L-amino-6-oxoheptanedioate <=> N-Succinyl-LL-2,6-diaminoheptanedioate. N-Succinyl-LL-2,6-diaminoheptanedioate + 2-Oxoglutarate <=> N-Succinyl-2-L-amino-6-oxoheptanedioate + L-Glutamate (R04475, EC 2.6.1.17). Catalysed by acetylornithine/N-succinyldiaminopimelate aminotransferase: ACO229_11910.
Step 7: N-Succinyl-LL-2,6-diaminoheptanedioate => LL-2,6-Diaminoheptanedioate. N-Succinyl-LL-2,6-diaminoheptanedioate + H2O <=> Succinate + LL-2,6-Diaminoheptanedioate (R02734, EC 3.5.1.18). Catalysed by succinyl-diaminopimelate desuccinylase: dapE (ACO229_16240).
Step 8: LL-2,6-Diaminoheptanedioate <=> meso-2,6-Diaminoheptanedioate (R02735, EC 5.1.1.7). Catalysed by diaminopimelate epimerase: dapF (ACO229_12795).
Step 9: meso-2,6-Diaminoheptanedioate => L-Lysine. Reaction R00451.

[Further reactions]
  meso-2,6-Diaminoheptanedioate => UDP-N-acetylmuramoyl-L-alanyl-gamma-D-glutamyl-meso-2,6-diaminopimelate. ATP + UDP-N-acetylmuramoyl-L-alanyl-D-glutamate + meso-2,6-Diaminoheptanedioate <=> ADP + Orthophosphate + UDP-N-acetylmuramoyl-L-alanyl-gamma-D-glutamyl-meso-2,6-diaminopimelate (R02788, EC 6.3.2.13). Catalysed by UDP-N-acetylmuramoyl-L-alanyl-D-glutamate--2,6-diaminopimelate ligase: ACO229_12325.

[Modules complete in this genome]
  Lysine biosynthesis, succinyl-DAP pathway, aspartate => lysine (M00016)
